One subsystem of Pseudomonas aeruginosa UCBPP-PA14 Glycans (ccomee/python-file), a genome-scale metabolic model of Pseudomonas aeruginosa UCBPP-PA14: 3 reactions and 7 genes.

reaction | equation | compartment | EC | gene rule | PMID
N-acetyl-g-glutamyl-phosphate reductase | NADP + Phosphate + 2-Acetamido-5-oxopentanoate -> NADPH + n-acetylglutamyl-phosphate | cytosol | 1.2.1.38 | argC | -
Arginine decarboxylase | L-Arginine + H+ -> CO2 + Agmatine | cytosol | 4.1.1.19 | speA or speC or adi | -
urease | H2O + 2 H+ + Urea -> CO2 + 2 NH3 | cytosol | 3.5.1.5 | ureC or (ureA and ureB) | -

Genes: argC, speA, speC, adi, ureC, ureA, ureB

Subsystem: Urea cycle and metabolism of amino groups